One subsystem of Path2Models BMID000000141963, a genome-scale metabolic model of Aciduliprofundum boonei (strain DSM 19572 / T469): 2 reactions and 4 genes.
The model assigns no subsystems; reactions are grouped by the KEGG pathway of their KEGG reaction, so a group may be only a fragment of its pathway. Arrows are two-way because the pipeline did not curate directions.

1. R07763, EC 1.1.1.100
   H(+) + 3-Oxostearoyl-[acp] + NADPH ⇌ 3-Hydroxyoctadecanoyl-[acp] + NADP(+)  (intracellular)
   Genes: ABOO_RS01130 or ABOO_RS02315 or ABOO_RS04360 or ABOO_RS06445
   KEGG R07763

2. R07759, EC 1.1.1.-, 1.1.1.211, 1.1.1.330
   H(+) + 3-oxooctadecanoyl-CoA(4-) + NADPH ⇌ 3-hydroxyoctadecanoyl-CoA(4-) + NADP(+)  (intracellular)
   Genes: ABOO_RS01130 or ABOO_RS02315 or ABOO_RS04360 or ABOO_RS06445
   KEGG R07759

Genes: ABOO_RS01130, ABOO_RS02315, ABOO_RS04360, ABOO_RS06445

Subsystem: Biosynthesis of unsaturated fatty acids